gln_o2 (SBRG/MetPath): Cofactor and Prosthetic Group Biosynthesis
Organism: Escherichia coli str. K-12 substr. MG1655
219 reactions and 179 genes.

1. Acyl-carrier protein synthase, EC 2.7.8.7
   Apoprotein + CoA -> Acyl carrier protein + H+ + Adenosine 3',5'-bisphosphate  (cytosol)
   Genes: acpT or acpS

2. 4-amino-4-deoxychorismate synthase, EC 2.6.1.85
   Chorismate + L-Glutamine -> 4-amino-4-deoxychorismate + L-Glutamate  (cytosol)
   Genes: pabA and pabB

3. 4-aminobenzoate synthase, EC 4.1.3.38
   4-amino-4-deoxychorismate -> 4-Aminobenzoate + H+ + Pyruvate  (cytosol)
   Genes: pabC

4. Dihydropteroate synthase, EC 2.5.1.15
   4-Aminobenzoate + 6-hydroxymethyl-dihydropterin pyrophosphate -> Dihydropteroate + Diphosphate  (cytosol)
   Genes: folP

5. Dihydrofolate synthase, EC 6.3.2.12, 6.3.2.17
   ATP + Dihydropteroate + L-Glutamate -> ADP + 7,8-Dihydrofolate + H+ + Phosphate  (cytosol)
   Genes: folC

6. Dihydrofolate reductase, EC 1.5.1.3
   7,8-Dihydrofolate + H+ + NADPH <-> NADP+ + 5,6,7,8-Tetrahydrofolate  (cytosol)
   Genes: folM or folA

7. 1-deoxy-D-xylulose 5-phosphate synthase, EC 2.2.1.7
   Glyceraldehyde 3-phosphate + H+ + Pyruvate -> CO2 + 1-deoxy-D-xylulose 5-phosphate  (cytosol)
   Genes: dxs

8. 1-deoxy-D-xylulose reductoisomerase, EC 1.1.1.267
   1-deoxy-D-xylulose 5-phosphate + H+ + NADPH -> 2-C-methyl-D-erythritol 4-phosphate + NADP+  (cytosol)
   Genes: dxr

9. 2-C-methyl-D-erythritol 4-phosphate cytidylyltransferase, EC 2.7.7.60
   2-C-methyl-D-erythritol 4-phosphate + CTP + H+ -> 4-(cytidine 5'-diphospho)-2-C-methyl-D-erythritol + Diphosphate  (cytosol)
   Genes: ispD

10. 4-(cytidine 5'-diphospho)-2-C-methyl-D-erythritol kinase, EC 2.7.1.148
   4-(cytidine 5'-diphospho)-2-C-methyl-D-erythritol + ATP -> 2-phospho-4-(cytidine 5'-diphospho)-2-C-methyl-D-erythritol + ADP + H+  (cytosol)
   Genes: ispE

11. 2-C-methyl-D-erythritol 2,4-cyclodiphosphate synthase, EC 4.6.1.12
   2-phospho-4-(cytidine 5'-diphospho)-2-C-methyl-D-erythritol -> 2-C-methyl-D-erythritol 2,4-cyclodiphosphate + CMP  (cytosol)
   Genes: ispF

12. 2C-methyl-D-erythritol 2,4 cyclodiphosphate dehydratase
   2-C-methyl-D-erythritol 2,4-cyclodiphosphate + 2 Flavodoxin reduced + H+ -> 2 Flavodoxin semi oxidized + 1-hydroxy-2-methyl-2-(E)-butenyl 4-diphosphate + H2O  (cytosol)
   Genes: (fldB and ispG) or (fldA and ispG)

13. 1-hydroxy-2-methyl-2-(E)-butenyl 4-diphosphate reductase (dmpp), EC 1.17.1.2
   H+ + 1-hydroxy-2-methyl-2-(E)-butenyl 4-diphosphate + NADH -> Dimethylallyl diphosphate + H2O + NAD+  (cytosol)
   Genes: ispH

14. Dimethylallyltranstransferase, EC 2.5.1.1
   Dimethylallyl diphosphate + Isopentenyl diphosphate -> Geranyl diphosphate + Diphosphate  (cytosol)
   Genes: ispA

15. Geranyltranstransferase, EC 2.5.1.10
   Geranyl diphosphate + Isopentenyl diphosphate -> Farnesyl diphosphate + Diphosphate  (cytosol)
   Genes: ispA

16. Heme O synthase, EC 2.5.1.-
   Farnesyl diphosphate + H2O + Protoheme -> Heme O + Diphosphate  (cytosol)
   Genes: cyoE

17. Octaprenyl pyrophosphate synthase, EC 2.5.1.90
   Farnesyl diphosphate + 5 Isopentenyl diphosphate -> All-trans-Octaprenyl diphosphate + 5 Diphosphate  (cytosol)
   Genes: ispB

18. 1,4-dihydroxy-2-naphthoate octaprenyltransferase, EC 2.5.1.74
   1,4-Dihydroxy-2-naphthoate + H+ + All-trans-Octaprenyl diphosphate -> 2-Demethylmenaquinol 8 + CO2 + Diphosphate  (cytosol)
   Genes: menA

19. S-adenosylmethione:2-demthylmenaquinole methyltransferase (menaquinone 8), EC 2.1.1.163
   2-Demethylmenaquinol 8 + S-Adenosyl-L-methionine -> S-Adenosyl-L-homocysteine + H+ + Menaquinol 8  (cytosol)
   Genes: ubiE

20. Hydroxybenzoate octaprenyltransferase, EC 2.5.1.39
   4-Hydroxybenzoate + All-trans-Octaprenyl diphosphate -> 3-Octaprenyl-4-hydroxybenzoate + Diphosphate  (cytosol)
   Genes: ubiA

21. Octaprenyl-hydroxybenzoate decarboxylase, EC 4.1.1.98
   3-Octaprenyl-4-hydroxybenzoate + H+ -> 2-Octaprenylphenol + CO2  (cytosol)
   Genes: ubiD and ubiX

22. 2-Octaprenylphenol hydroxylase
   2-Octaprenylphenol + 0.5 O2 -> 2-Octaprenyl-6-hydroxyphenol  (cytosol)
   Genes: ubiB

23. 2-octaprenyl-6-hydroxyphenol methylase, EC 2.1.1.222
   2-Octaprenyl-6-hydroxyphenol + S-Adenosyl-L-methionine -> 2-Octaprenyl-6-methoxyphenol + S-Adenosyl-L-homocysteine + H+  (cytosol)
   Genes: ubiG

24. 2-octaprenyl-6-methoxyphenol hydroxylase
   2-Octaprenyl-6-methoxyphenol + 0.5 O2 -> 2-Octaprenyl-6-methoxy-1,4-benzoquinol  (cytosol)
   Genes: ubiH

25. 2-Octaprenyl-6-methoxy-benzoquinol methylase, EC 2.1.1.201
   2-Octaprenyl-6-methoxy-1,4-benzoquinol + S-Adenosyl-L-methionine -> 2-Octaprenyl-3-methyl-6-methoxy- 1,4-benzoquinol + S-Adenosyl-L-homocysteine + H+  (cytosol)
   Genes: ubiE

26. 2-Octaprenyl-3-methyl-6-methoxy-1,4-benzoquinol hydroxylase
   2-Octaprenyl-3-methyl-6-methoxy- 1,4-benzoquinol + 0.5 O2 -> 2-Octaprenyl-3-methyl-5-hydroxy-6-methoxy-1,4-benzoquinol  (cytosol)
   Genes: ubiF

27. 3-Dimethylubiquinonol 3-methyltransferase, EC 2.1.1.64
   2-Octaprenyl-3-methyl-5-hydroxy-6-methoxy-1,4-benzoquinol + S-Adenosyl-L-methionine -> S-Adenosyl-L-homocysteine + H+ + Ubiquinol-8  (cytosol)
   Genes: ubiG

28. 2-Octaprenyl-3-methyl-6-methoxy-1,4-benzoquinol hydroxylase (anaerobic)
   2-Octaprenyl-3-methyl-6-methoxy- 1,4-benzoquinol + 2 ATP + 3 H2O + NAD+ -> 2-Octaprenyl-3-methyl-5-hydroxy-6-methoxy-1,4-benzoquinol + 2 ADP + 3 H+ + NADH + 2 Phosphate  (cytosol)

29. 2-octaprenyl-6-methoxyphenol hydroxylase (anaerobic)
   2-Octaprenyl-6-methoxyphenol + 2 ATP + 3 H2O + NAD+ -> 2-Octaprenyl-6-methoxy-1,4-benzoquinol + 2 ADP + 3 H+ + NADH + 2 Phosphate  (cytosol)

30. 2-Octaprenylphenol hydroxylase (anaerobic)
   2-Octaprenylphenol + 2 ATP + 3 H2O + NAD+ -> 2-Octaprenyl-6-hydroxyphenol + 2 ADP + 3 H+ + NADH + 2 Phosphate  (cytosol)

31. Undecaprenyl diphosphate synthase, EC 2.5.1, 2.5.1.31, 2.5.1.
   Farnesyl diphosphate + 8 Isopentenyl diphosphate -> 8 Diphosphate + Undecaprenyl diphosphate  (cytosol)
   Genes: ispU

32. Isopentenyl-diphosphate D-isomerase, EC 5.3.3.2
   Isopentenyl diphosphate <-> Dimethylallyl diphosphate  (cytosol)
   Genes: idi

33. 1-hydroxy-2-methyl-2-(E)-butenyl 4-diphosphate reductase (ipdp), EC 1.17.1.2
   H+ + 1-hydroxy-2-methyl-2-(E)-butenyl 4-diphosphate + NADH -> H2O + Isopentenyl diphosphate + NAD+  (cytosol)
   Genes: ispH

34. Pyridoxine 5'-phosphate synthase
   1-deoxy-D-xylulose 5-phosphate + NAD+ + O-Phospho-4-hydroxy-L-threonine -> CO2 + H+ + 2 H2O + NADH + Pyridoxine 5'-phosphate + Phosphate  (cytosol)
   Genes: pdxA and pdxJ

35. Pyridoxine 5'-phosphate oxidase (anaerboic
   NAD+ + Pyridoxine 5'-phosphate -> H+ + NADH + Pyridoxal 5'-phosphate  (cytosol)

36. D-alanine transaminase
   D-Alanine + Pyridoxal 5'-phosphate -> Pyridoxamine 5'-phosphate + Pyruvate  (cytosol)
   Genes: glyA or ltaE

37. Hypothetical enyme, EC 3.1.3.74
   H2O + Pyridoxamine 5'-phosphate -> Phosphate + Pyridoxamine  (cytosol)

38. Pyridoxamine kinase, EC 2.7.1.35
   ATP + Pyridoxamine -> ADP + H+ + Pyridoxamine 5'-phosphate  (cytosol)
   Genes: pdxK

39. Pyridoxamine 5'-phosphate oxidase, EC 1.4.3.5
   H2O + O2 + Pyridoxamine 5'-phosphate -> Hydrogen peroxide + Ammonium + Pyridoxal 5'-phosphate  (cytosol)
   Genes: pdxH

40. Alanine transaminase
   L-Alanine + Pyridoxal 5'-phosphate -> Pyridoxamine 5'-phosphate + Pyruvate  (cytosol)
   Genes: ltaE or glyA

41. Pyridoxal 5-phosphate phosphatase, EC 3.1.3.74
   H2O + Pyridoxal 5'-phosphate -> Phosphate + Pyridoxal  (cytosol)
   Genes: cof or yigL or ybhA

42. Pyridoxal kinase, EC 2.7.1.35
   ATP + Pyridoxal -> ADP + H+ + Pyridoxal 5'-phosphate  (cytosol)
   Genes: pdxY or pdxK

43. Pyridoxine 5'-phosphate oxidase, EC 1.4.3.5
   O2 + Pyridoxine 5'-phosphate -> Hydrogen peroxide + Pyridoxal 5'-phosphate  (cytosol)
   Genes: pdxH

44. Pyridoxine 5-phosphate phosphatase, EC 3.1.3.74
   H2O + Pyridoxine 5'-phosphate -> Phosphate + Pyridoxine  (cytosol)
   Genes: ybhA

45. Pyridoxine kinase, EC 2.7.1.35
   ATP + Pyridoxine -> ADP + H+ + Pyridoxine 5'-phosphate  (cytosol)
   Genes: pdxK

46. Thiazole phosphate synthesis
   ATP + Dehydroglycine + 1-deoxy-D-xylulose 5-phosphate + H+ + IscS with bound sulfur + NADPH -> 4-Methyl-5-(2-phosphoethyl)-thiazole + AMP + CO2 + 2 H2O + IscS sulfur acceptor protein + NADP+ + Diphosphate  (cytosol)
   Genes: iscS and thiF and thiH and thiI and thiS

47. Thiamine-phosphate diphosphorylase, EC 2.5.1.3
   2-Methyl-4-amino-5-hydroxymethylpyrimidine diphosphate + 4-Methyl-5-(2-phosphoethyl)-thiazole + H+ -> Diphosphate + Thiamin monophosphate  (cytosol)
   Genes: thiE

48. Thiamine-phosphate kinase, EC 2.7.4.16
   ATP + Thiamin monophosphate -> ADP + Thiamine diphosphate  (cytosol)
   Genes: thiL

49. Thiamin pyrophosphatase, EC 3.6.1, 3.6.1.-, 3.6.1.15
   H2O + Thiamine diphosphate -> H+ + Phosphate + Thiamin monophosphate  (cytosol)
   Genes: nudJ

50. ThDP adenylyl transferase, EC 2.7.7
   ADP + H+ + Thiamine diphosphate -> Adenosine thiamine triphosphate + Phosphate  (cytosol)

51. ISC Cysteine desulfuration
   L-Cysteine + IscS sulfur acceptor protein -> L-Alanine + IscS with bound sulfur  (cytosol)
   Genes: iscS

52. 8-amino-7-oxononanoate synthase, EC 2.3.1.47
   L-Alanine + Pimeloyl-[acyl-carrier protein] -> 8-Amino-7-oxononanoate + Acyl carrier protein + CO2  (cytosol)
   Genes: bioF

53. Adenosylmethionine-8-amino-7-oxononanoate transaminase, EC 2.6.1.62
   8-Amino-7-oxononanoate + S-Adenosyl-L-methionine <-> S-Adenosyl-4-methylthio-2-oxobutanoate + 7,8-Diaminononanoate  (cytosol)
   Genes: bioA

54. Dethiobiotin synthase, EC 6.3.3.3
   ATP + CO2 + 7,8-Diaminononanoate -> ADP + Dethiobiotin + 3 H+ + Phosphate  (cytosol)
   Genes: bioD

55. Biotin synthase
   [2Fe-2S] iron-sulfur cluster + S-Adenosyl-L-methionine + Dethiobiotin -> [2Fe-1S] desulfurated iron-sulfur cluster + Biotin + 5'-Deoxyadenosine + H+ + L-Methionine  (cytosol)
   Genes: bioB

56. ISC [2Fe-2S] regeneration
   [2Fe-1S] desulfurated iron-sulfur cluster + IscS with bound sulfur + IscU scaffold protein -> 4 H+ + IscS sulfur acceptor protein + IscU with bound [2Fe-2S] cluster  (cytosol)
   Genes: iscS and iscU

57. ISC [2Fe-2S] Synthesis II
   FADH2 + 2 Fe2+ + 2 IscS with bound sulfur + IscU with bound [2Fe-2S] cluster -> FAD + 6 H+ + 2 IscS sulfur acceptor protein + IscU with two bound [2Fe-2S] clusters  (cytosol)
   Genes: cyaY and iscS and iscU

58. ISC [4Fe-4S] Reduction
   FADH2 + 2 H+ + IscU with two bound [2Fe-2S] clusters -> FAD + IscU with bound [4Fe-4S] cluster  (cytosol)
   Genes: iscU

59. ISC [4Fe-4S] Transfer
   4 H+ + IscU with bound [4Fe-4S] cluster -> [4Fe-4S] iron-sulfur cluster + IscU scaffold protein  (cytosol)
   Genes: iscA and iscU

60. Iron-sulfur cluster damage (peroxide, spontaneous)
   2 [4Fe-4S] iron-sulfur cluster + 2 H+ + Hydrogen peroxide -> 2 [3Fe-4S] damaged iron-sulfur cluster + 2 Fe3+ + 2 H2O  (cytosol)
   Genes: none (spontaneous)

61. Iron-sulfur cluster repair
   [3Fe-4S] damaged iron-sulfur cluster + Fe2+ -> [4Fe-4S] iron-sulfur cluster  (cytosol)
   Genes: ytfE

62. Iron-sulfur cluster damage (nitrous oxide, spontaneous)
   2 [4Fe-4S] iron-sulfur cluster + 2 H+ + 2 Nitric oxide -> 2 [3Fe-4S] damaged iron-sulfur cluster + 2 Fe3+ + H2O + Nitrous oxide  (cytosol)
   Genes: none (spontaneous)

63. Fe(III) reduction
   FADH2 + 2 Fe3+ -> FAD + 2 Fe2+ + 2 H+  (cytosol)
   Genes: fre

64. Ferrochelatase, EC 4.99.1.1
   Fe2+ + Protoporphyrin -> 2 H+ + Protoheme  (cytosol)
   Genes: hemH

65. ISC [2Fe-2S] Synthesis
   FADH2 + 2 Fe2+ + 2 IscS with bound sulfur + IscU scaffold protein -> FAD + 6 H+ + 2 IscS sulfur acceptor protein + IscU with bound [2Fe-2S] cluster  (cytosol)
   Genes: cyaY and iscS and iscU

66. ISC [2Fe-2S] Transfer
   4 H+ + IscU with bound [2Fe-2S] cluster -> [2Fe-2S] iron-sulfur cluster + IscU scaffold protein  (cytosol)
   Genes: iscA and iscU

67. SUF [2Fe-2S] Synthesis
   ATP + FADH2 + 2 Fe2+ + H2O + SufBCD scaffold complex + 2 SufSE with bound sulfur -> ADP + FAD + 7 H+ + Phosphate + SufBCD with bound [2Fe-2S] cluster + 2 SufSE sulfur acceptor complex  (cytosol)
   Genes: cyaY and sufB and sufC and sufD and sufE and sufS

68. SUF [2Fe-2S] Synthesis II
   ATP + FADH2 + 2 Fe2+ + H2O + SufBCD with bound [2Fe-2S] cluster + 2 SufSE with bound sulfur -> ADP + FAD + 7 H+ + Phosphate + SufBCD with two bound [2Fe-2S] clusters + 2 SufSE sulfur acceptor complex  (cytosol)
   Genes: cyaY and sufB and sufC and sufD and sufE and sufS

69. SUF [4Fe-4S] Reduction
   FADH2 + 2 H+ + SufBCD with two bound [2Fe-2S] clusters -> FAD + SufBCD with bound [4Fe-4S] cluster  (cytosol)
   Genes: sufB and sufC and sufD

70. SUF [4Fe-4S] Transfer
   4 H+ + SufBCD with bound [4Fe-4S] cluster -> [4Fe-4S] iron-sulfur cluster + SufBCD scaffold complex  (cytosol)
   Genes: sufA and sufB and sufC and sufD

71. Lipoate synthase
   [4Fe-4S] iron-sulfur cluster + 2 S-Adenosyl-L-methionine + H+ + NAD+ + Octanoate (protein bound) -> [2Fe-2S] iron-sulfur cluster + 2 5'-Deoxyadenosine + 2 Fe2+ + Lipoate (protein bound) + 2 L-Methionine + NADH  (cytosol)
   Genes: lipA

72. 5'-deoxyadenosine nuclosidase
   5'-Deoxyadenosine + H2O -> 5'-deoxyribose + Adenine  (cytosol)
   Genes: mtn

73. Sirohydrochlorin ferrochelatase, EC 4.99.1.4
   Fe2+ + Sirohydrochlorin -> 3 H+ + Siroheme  (cytosol)
   Genes: cysG

74. SUF [2Fe-2S] regeneration
   [2Fe-1S] desulfurated iron-sulfur cluster + ATP + H2O + SufBCD scaffold complex + SufSE with bound sulfur -> ADP + 5 H+ + Phosphate + SufBCD with bound [2Fe-2S] cluster + SufSE sulfur acceptor complex  (cytosol)
   Genes: sufB and sufC and sufD and sufE and sufS

75. SUF [2Fe-2S] Transfer
   4 H+ + SufBCD with bound [2Fe-2S] cluster -> [2Fe-2S] iron-sulfur cluster + SufBCD scaffold complex  (cytosol)
   Genes: sufA and sufB and sufC and sufD

76. SUF Cysteine desulfuration
   L-Cysteine + SufSE sulfur acceptor complex -> L-Alanine + SufSE with bound sulfur  (cytosol)
   Genes: sufE and sufS

77. MoaD sulfuration (nadh, assumed)
   IscS with bound sulfur + MoaD Protein with bound AMP + NADH -> AMP + IscS sulfur acceptor protein + MoaD Protein with thiocarboxylate + NAD+  (cytosol)
   Genes: iscS and moaD

78. Molybdopterin synthase
   Cyclic pyranopterin monophosphate + Cu2+ + 2 MoaD Protein with thiocarboxylate -> 5 H+ + 2 MoaD Protein with carboxylate + Molybdopterin  (cytosol)
   Genes: moaD and moaE

79. Molybdopterin synthase sulfurylase
   ATP + H+ + MoaD Protein with carboxylate -> MoaD Protein with bound AMP + Diphosphate  (cytosol)
   Genes: moeB

80. Molybdopterin adenylyltransferase, EC 2.7.7.75
   ATP + H+ + Molybdopterin -> Adenylated molybdopterin + Diphosphate  (cytosol)
   Genes: mog

81. Bis-molybdenum cofactor synthase
   Molybdenum cofactor + Adenylated molybdopterin -> AMP + Bis-molybdenum cofactor + Cu2+  (cytosol)
   Genes: moeA

82. Bis-molybdopterin guanine dinucleotide synthase (single GDP)
   Bis-molybdenum cofactor + GTP + H+ -> Bis-molybdopterin mono-guanine dinucleotide + Diphosphate  (cytosol)
   Genes: mobA or (mobA and mobB)

83. Bis-molybdopterin guanine dinucleotide synthase
   Bis-molybdopterin mono-guanine dinucleotide + GTP + H+ -> Bis-molybdopterin guanine dinucleotide + Diphosphate  (cytosol)
   Genes: mobA or (mobA and mobB)

84. Tungsten bispterin cofactor synthase
   Adenylated molybdopterin + Tungsten binding cofactor -> AMP + Tungsten bispterin cofactor + Cu2+  (cytosol)
   Genes: moeA

85. Tungsten bispterin guanine dinucleotide synthase (single GDP)
   Tungsten bispterin cofactor + GTP + H+ -> Tungsten bispterin cofactor mono-guanine dinucleotide + Diphosphate  (cytosol)
   Genes: mobA or (mobA and mobB)

86. Tungsten bispterin guanine dinucleotide synthase
   Tungsten bispterin cofactor mono-guanine dinucleotide + GTP + H+ -> Tungsten bispterin cofactor guanine dinucleotide + Diphosphate  (cytosol)
   Genes: mobA or (mobA and mobB)

87. Molybdenum cofactor synthase
   2 H+ + Molybdate + Adenylated molybdopterin -> AMP + Cu2+ + H2O + Molybdenum cofactor  (cytosol)
   Genes: moeA

88. Molybdopterin cytidine dinucleotide synthase
   CTP + H+ + Molybdenum cofactor -> Molybdopterin cytosine dinucleotide + Diphosphate  (cytosol)
   Genes: mocA

89. Molybdopterin guanine dinucleotide synthase
   GTP + H+ + Molybdenum cofactor -> Molybdopterin guanine dinucleotide + Diphosphate  (cytosol)
   Genes: mobA or (mobA and mobB)

90. Tungsten pterin cofactor synthase
   2 H+ + Adenylated molybdopterin + Tungstate -> AMP + Cu2+ + H2O + Tungsten binding cofactor  (cytosol)
   Genes: moeA

91. Gamma-glutamylcysteine synthetase, EC 6.3.2.2
   ATP + L-Cysteine + L-Glutamate -> ADP + Gamma-L-Glutamyl-L-cysteine + H+ + Phosphate  (cytosol)
   Genes: gshA

92. Glutathione synthetase, EC 6.3.2.3
   ATP + Gamma-L-Glutamyl-L-cysteine + Glycine -> ADP + Reduced glutathione + H+ + Phosphate  (cytosol)
   Genes: gshB

93. Formaldehyde glutathione ligase (spontaneous), EC 4.4.1.22
   Formaldehyde + Reduced glutathione <-> Hydroxymethylglutathione  (cytosol)
   Genes: none (spontaneous)

94. Formaldehyde dehydrogenase, EC 1.1.1, 1.1.1.284
   Hydroxymethylglutathione + NAD+ <-> S-Formylglutathione + H+ + NADH  (cytosol)
   Genes: frmA

95. S-Formylglutathione hydralase, EC 3.1.2.12
   S-Formylglutathione + H2O -> Formate + Reduced glutathione + H+  (cytosol)
   Genes: yeiG or frmB

96. Glutathione oxidoreductase, EC 1.8.1.7
   Oxidized glutathione + H+ + NADPH <-> 2 Reduced glutathione + NADP+  (cytosol)
   Genes: gor

97. Glutamyl-tRNA synthetase, EC 6.1.1, 6.1.1.17, 6.1.1.24
   ATP + L-Glutamate + TRNA (Glu) -> AMP + L-Glutamyl-tRNA(Glu) + Diphosphate  (cytosol)
   Genes: gltX

98. Glutamyl-tRNA reductase, EC 1.2.1.70
   L-Glutamyl-tRNA(Glu) + H+ + NADPH -> L-Glutamate 1-semialdehyde + NADP+ + TRNA (Glu)  (cytosol)
   Genes: hemA

99. Glutamate-1-semialdehyde aminotransferase, EC 5.4.3.8
   L-Glutamate 1-semialdehyde <-> 5-Amino-4-oxopentanoate  (cytosol)
   Genes: hemL

100. Porphobilinogen synthase, EC 4.2.1.24
   2 5-Amino-4-oxopentanoate -> H+ + 2 H2O + Porphobilinogen  (cytosol)
   Genes: hemB

101. Hydroxymethylbilane synthase, EC 2.5.1.61, 4.3.1.8
   H2O + 4 Porphobilinogen -> Hydroxymethylbilane + 4 Ammonium  (cytosol)
   Genes: hemC

102. Uroporphyrinogen-III synthase, EC 4.2.1.75
   Hydroxymethylbilane -> H2O + Uroporphyrinogen III  (cytosol)
   Genes: hemD

103. Uroporphyrinogen methyltransferase, EC 2.1.1.107
   2 S-Adenosyl-L-methionine + Uroporphyrinogen III -> 2 S-Adenosyl-L-homocysteine + Dihydrosirohydrochlorin + H+  (cytosol)
   Genes: hemX or cysG

104. Sirohydrochlorin dehydrogenase (NAD), EC 1.3.1.76
   Dihydrosirohydrochlorin + NAD+ -> H+ + NADH + Sirohydrochlorin  (cytosol)
   Genes: cysG

105. Uroporphyrinogen decarboxylase (uroporphyrinogen III), EC 4.1.1.37
   4 H+ + Uroporphyrinogen III -> 4 CO2 + Coproporphyrinogen III  (cytosol)
   Genes: hemE

106. Coproporphyrinogen oxidase (O2 required), EC 1.3.3.3
   Coproporphyrinogen III + 2 H+ + O2 -> 2 CO2 + 2 H2O + Protoporphyrinogen IX  (cytosol)
   Genes: hemF

107. Protoporphyrinogen oxidase (aerobic), EC 1.3.3.4
   1.5 O2 + Protoporphyrinogen IX -> 3 H2O + Protoporphyrin  (cytosol)
   Genes: hemG

108. Protoporphyrinogen oxidase (anaerobic), EC 1.3.3.4
   3 Fumarate + Protoporphyrinogen IX -> Protoporphyrin + 3 Succinate  (cytosol)
   Genes: hemG

109. Oxygen Independent coproporphyrinogen-III oxidase, EC 1.3.98.3, 1.3.99.22
   2 S-Adenosyl-L-methionine + Coproporphyrinogen III -> 2 CO2 + 2 5'-Deoxyadenosine + 2 L-Methionine + Protoporphyrinogen IX  (cytosol)
   Genes: hemN

110. O-Phospho-4-hydroxy-L-threonine:2-oxoglutarate aminotransferase, EC 2.6.1.52
   L-Glutamate + 2-Oxo-3-hydroxy-4-phosphobutanoate <-> 2-Oxoglutarate + O-Phospho-4-hydroxy-L-threonine  (cytosol)
   Genes: serC

111. 2-succinyl-5-enolpyruvyl-6-hydroxy-3-cyclohexene-1-carboxylate synthase, EC 2.2.1.9
   2-Oxoglutarate + H+ + Isochorismate -> 2-succinyl-5-enolpyruvyl-6-hydroxy-3-cyclohexene-1-carboxylate + CO2  (cytosol)
   Genes: menD

112. 2-succinyl-6-hydroxy-2,4-cyclohexadiene 1-carboxylate synthase, EC 4.2.99.20
   2-succinyl-5-enolpyruvyl-6-hydroxy-3-cyclohexene-1-carboxylate -> 2-Succinyl-6-hydroxy-2,4-cyclohexadiene-1-carboxylate + Pyruvate  (cytosol)
   Genes: menH

113. O-succinylbenzoate-CoA synthase, EC 4.2.1.113
   2-Succinyl-6-hydroxy-2,4-cyclohexadiene-1-carboxylate -> H2O + O-Succinylbenzoate  (cytosol)
   Genes: menC

114. O-succinylbenzoate-CoA ligase, EC 6.2.1.26
   ATP + CoA + O-Succinylbenzoate -> AMP + Diphosphate + O-Succinylbenzoyl-CoA  (cytosol)
   Genes: menE

115. 1,4-dihydroxy-2-napthoyl-CoA synthase
   H+ + O-Succinylbenzoyl-CoA -> 1,4-dihydroxy-2-napthoyl-CoA + H2O  (cytosol)
   Genes: menB

116. 1,4-dihydroxy-2-napthoyl-CoA thioesterase
   1,4-dihydroxy-2-napthoyl-CoA + H2O -> CoA + 1,4-Dihydroxy-2-naphthoate + H+  (cytosol)
   Genes: ybgC

117. 4-Hydroxy-L-threonine synthase, EC 4.2.3, 4.2.3.1
   H2O + O-Phospho-4-hydroxy-L-threonine -> 4-Hydroxy-L-threonine + Phosphate  (cytosol)
   Genes: thrC

118. 4-amino-2-methyl-5-phosphomethylpyrimidine synthetase
   5-amino-1-(5-phospho-D-ribosyl)imidazole + H2O + NAD+ -> 4-Amino-2-methyl-5-phosphomethylpyrimidine + 2 Formate + 3 H+ + NADH  (cytosol)
   Genes: thiC

119. Phosphomethylpyrimidine kinase, EC 2.7.4.7
   4-Amino-2-methyl-5-phosphomethylpyrimidine + ATP -> 2-Methyl-4-amino-5-hydroxymethylpyrimidine diphosphate + ADP  (cytosol)
   Genes: thiD

120. 2-Methyl-4-amino-5-hydroxymethylpyrimidine diphosphatase
   2-Methyl-4-amino-5-hydroxymethylpyrimidine diphosphate + H2O -> 4-Amino-2-methyl-5-phosphomethylpyrimidine + H+ + Phosphate  (cytosol)
   Genes: cof or nudJ

121. Aspartate 1-decarboxylase, EC 4.1.1.11, 4.1.1.15
   L-Aspartate + H+ -> Beta-Alanine + CO2  (cytosol)
   Genes: panD

122. Pantothenate synthase, EC 6.3.2.1
   Beta-Alanine + ATP + (R)-Pantoate -> AMP + H+ + (R)-Pantothenate + Diphosphate  (cytosol)
   Genes: panC

123. Pantothenate kinase, EC 2.7.1.33
   ATP + (R)-Pantothenate -> D-4'-Phosphopantothenate + ADP + H+  (cytosol)
   Genes: coaA

124. Phosphopantothenate-cysteine ligase, EC 6.3.2.5
   D-4'-Phosphopantothenate + CTP + L-Cysteine -> N-((R)-4-Phosphopantothenoyl)-L-cysteine + CMP + H+ + Diphosphate  (cytosol)
   Genes: dfp

125. Phosphopantothenoylcysteine decarboxylase, EC 4.1.1.36
   N-((R)-4-Phosphopantothenoyl)-L-cysteine + H+ -> CO2 + Pantetheine 4'-phosphate  (cytosol)
   Genes: dfp

126. Pantetheine-phosphate adenylyltransferase, EC 2.7.7.3
   ATP + H+ + Pantetheine 4'-phosphate -> Dephospho-CoA + Diphosphate  (cytosol)
   Genes: coaD

127. Dephospho-CoA kinase, EC 2.7.1.24
   ATP + Dephospho-CoA -> ADP + CoA + H+  (cytosol)
   Genes: coaE

128. Triphosphoribosyl-dephospho-CoA synthase, EC 2.4.2.52
   ATP + Dephospho-CoA -> 2'-(5''-triphosphoribosyl)-3'-dephospho-CoA + Adenine  (cytosol)
   Genes: citG

129. L-aspartate oxidase
   L-Aspartate + Ubiquinone-8 -> H+ + Iminoaspartate + Ubiquinol-8  (cytosol)
   Genes: nadB

130. Quinolinate synthase, EC 2.5.1.72
   Dihydroxyacetone phosphate + Iminoaspartate -> 2 H2O + Phosphate + Quinolinate  (cytosol)
   Genes: nadA

131. Nicotinate-nucleotide diphosphorylase (carboxylating), EC 2.4.2.19
   2 H+ + 5-Phospho-alpha-D-ribose 1-diphosphate + Quinolinate -> CO2 + Nicotinate D-ribonucleotide + Diphosphate  (cytosol)
   Genes: nadC

132. Nicotinate-nucleotide dimethylbenzimidazole phosphoribosyltransferase, EC 2.4.2.21
   5,6-Dimethylbenzimidazole + Nicotinate D-ribonucleotide -> N1-(5-Phospho-alpha-D-ribosyl)-5,6-dimethylbenzimidazole + H+ + Nicotinate  (cytosol)
   Genes: cobT

133. Alpha-ribazole 5-phosphate phosphatase, EC 3.1.3.73
   N1-(5-Phospho-alpha-D-ribosyl)-5,6-dimethylbenzimidazole + H2O -> Phosphate + N1-(alpha-D-ribosyl)-5,6-dimethylbenzimidazole  (cytosol)
   Genes: cobC

134. Adenosylcobalamin 5'-phosphate synthase, EC 2.7.8.26
   Adenosine-GDP-cobinamide + N1-(alpha-D-ribosyl)-5,6-dimethylbenzimidazole -> Adenosylcobalamin + GMP + H+  (cytosol)
   Genes: cobS

135. Cob(I)alamin adenosyltransferase, EC 2.5.1.17
   ATP + Cob(I)alamin + H+ <-> Adenosylcobalamin + Inorganic triphosphate  (cytosol)
   Genes: btuR

136. Cobinamide adenyltransferase, EC 2.5.1.17
   ATP + Cobinamide + H+ <-> Adenosyl cobinamide + Inorganic triphosphate  (cytosol)
   Genes: btuR

137. Adenosyl cobinamide kinase, EC 2.7.1.156
   Adenosyl cobinamide + ATP -> Adenosyl cobinamide phosphate + ADP + H+  (cytosol)
   Genes: cobU

138. Adenosyl cobinamide phosphate guanyltransferase, EC 2.7.7.62
   Adenosyl cobinamide phosphate + GTP + H+ -> Adenosine-GDP-cobinamide + Diphosphate  (cytosol)
   Genes: cobU

139. Nicotinic acid mononucleotide pyrophosphorylase, EC 6.3.4.21
   ATP + H2O + Nicotinate + 5-Phospho-alpha-D-ribose 1-diphosphate -> ADP + Nicotinate D-ribonucleotide + Phosphate + Diphosphate  (cytosol)
   Genes: pncB

140. L-aspartate oxidase
   L-Aspartate + Menaquinone 8 -> H+ + Iminoaspartate + Menaquinol 8  (cytosol)
   Genes: nadB

141. L-aspartate oxidase, EC 1.5.99
   L-Aspartate + Fumarate -> H+ + Iminoaspartate + Succinate  (cytosol)
   Genes: nadB

142. L-aspartate oxidase, EC 1.4.3.16
   L-Aspartate + O2 -> H+ + Hydrogen peroxide + Iminoaspartate  (cytosol)
   Genes: nadB

143. Biotin sulfoxide reductase
   D-biotin d-sulfoxide + H+ + NADH -> Biotin + H2O + NAD+  (cytosol)
   Genes: bisC

144. Biotin sulfoxide reductase, EC 1.-.-.-
   D-biotin d-sulfoxide + H+ + NADPH -> Biotin + H2O + NADP+  (cytosol)
   Genes: bisC

145. Chorismate pyruvate lyase, EC 4.1.3.40
   Chorismate -> 4-Hydroxybenzoate + Pyruvate  (cytosol)
   Genes: ubiC

146. Cyclic pyranopterin monophosphate synthase, EC 4.1.99.18
   GTP + H2O -> Cyclic pyranopterin monophosphate + Diphosphate  (cytosol)
   Genes: moaA and moaC

147. 3,4-Dihydroxy-2-butanone-4-phosphate synthase, EC 4.1.99.12
   D-Ribulose 5-phosphate -> 3,4-dihydroxy-2-butanone 4-phosphate + Formate + H+  (cytosol)
   Genes: ribB

148. Riboflavin synthase, EC 2.5.1.78, 2.5.1.9
   4-(1-D-Ribitylamino)-5-aminouracil + 3,4-dihydroxy-2-butanone 4-phosphate -> 6,7-Dimethyl-8-(1-D-ribityl)lumazine + 2 H2O + Phosphate  (cytosol)
   Genes: ribC

149. Riboflavin synthase, EC 2.5.1.9
   2 6,7-Dimethyl-8-(1-D-ribityl)lumazine -> 4-(1-D-Ribitylamino)-5-aminouracil + Riboflavin  (cytosol)
   Genes: ribE

150. Flavin reductase, EC 1.5.1.30, 1.5.1.41
   H+ + NADPH + Riboflavin -> NADP+ + Reduced riboflavin  (cytosol)
   Genes: fre or (cysI and cysJ)

151. Flavin reductase (NAD), EC 1.5.1.36, 1.5.1.41
   H+ + NADH + Riboflavin -> NAD+ + Reduced riboflavin  (cytosol)
   Genes: fre

152. Riboflavin kinase, EC 2.7.1.26
   ATP + Riboflavin -> ADP + FMN + H+  (cytosol)
   Genes: ribF

153. FMN adenylyltransferase, EC 2.7.7.2
   ATP + FMN + H+ -> FAD + Diphosphate  (cytosol)
   Genes: ribF

154. FMN reductase, EC 1.5.1.-, 1.5.1.36, 1.5.1.39
   FMN + H+ + NADH -> Reduced FMN + NAD+  (cytosol)
   Genes: ssuE or fre

155. FMN reductase, EC 1.5.1.-, 1.5.1.38, 1.5.1.39
   FMN + H+ + NADPH -> Reduced FMN + NADP+  (cytosol)
   Genes: fre or ssuE or (cysI and cysJ)

156. 2,3-dihydroxybenzoylserine hydrolase
   2,3-dihydroxybenzoylserine + H2O -> 2,3-Dihydroxybenzoate + L-Serine  (cytosol)

157. 2,3-dihydro-2,3-dihydroxybenzoate dehydrogenase, EC 1.3.1.28
   2,3-Dihydro-2,3-dihydroxybenzoate + NAD+ <-> 2,3-Dihydroxybenzoate + H+ + NADH  (cytosol)
   Genes: entA

158. 2,3-dihydroxybenzoate adenylate synthase, EC 2.7.7.58
   2,3-Dihydroxybenzoate + ATP + H+ -> (2,3-Dihydroxybenzoyl)adenylate + Diphosphate  (cytosol)
   Genes: entE

159. Enterochelin synthase
   3 (2,3-Dihydroxybenzoyl)adenylate + 3 L-seryl-AMP -> 6 AMP + Enterochelin + 9 H+  (cytosol)
   Genes: entD

160. (L-seryl)adenylate synthase
   ATP + H+ + L-Serine <-> Diphosphate + L-seryl-AMP  (cytosol)
   Genes: entF

161. 1-Deoxy-D-xylulose kinase, EC 2.7.1
   ATP + 1-deoxy-D-xylulose -> ADP + 1-deoxy-D-xylulose 5-phosphate + H+  (cytosol)
   Genes: xylB

162. Erythrose 4-phosphate dehydrogenase, EC 1.2.1.72
   D-Erythrose 4-phosphate + H2O + NAD+ <-> 4-Phospho-D-erythronate + 2 H+ + NADH  (cytosol)
   Genes: epd or gapA

163. Erythronate 4-phosphate (4per) dehydrogenase, EC 1.1.1.290
   4-Phospho-D-erythronate + NAD+ <-> H+ + NADH + 2-Oxo-3-hydroxy-4-phosphobutanoate  (cytosol)
   Genes: pdxB

164. FAD reductase, EC 1.5.1.36, 1.5.1.37, 1.5.1.45
   FAD + H+ + NADH -> FADH2 + NAD+  (cytosol)
   Genes: fre

165. FAD reductase, EC 1.5.1.30, 1.5.1.45
   FAD + H+ + NADPH -> FADH2 + NADP+  (cytosol)
   Genes: cysI and cysJ

166. GDP diphosphokinase, EC 2.7.6.5
   ATP + GDP -> AMP + H+ + Guanosine 3',5'-bis(diphosphate)  (cytosol)
   Genes: relA or spoT

167. Guanosine-3',5'-bis(diphosphate) 3'-diphosphatase, EC 3.1.7.2
   H2O + Guanosine 3',5'-bis(diphosphate) -> GDP + Diphosphate  (cytosol)
   Genes: spoT

168. Glutathione hydralase (periplasmic), EC 3.4.19, 3.4.19.13
   Reduced glutathione + H2O -> Cys-Gly + L-Glutamate  (periplasm)
   Genes: ggt

169. GTP cyclohydrolase I, EC 3.5.4.16
   GTP + H2O -> 2-Amino-4-hydroxy-6-(erythro-1,2,3-trihydroxypropyl)dihydropteridine triphosphate + Formate + H+  (cytosol)
   Genes: folE

170. 6-carboxy-5,6,7,8-tetrahydropterin synthase, EC 4.1.2.50
   2-Amino-4-hydroxy-6-(erythro-1,2,3-trihydroxypropyl)dihydropteridine triphosphate + H2O -> Acetaldehyde + 6-carboxy-5,6,7,8-tetrahydropterin + H+ + Inorganic triphosphate  (cytosol)
   Genes: queD

171. 7-deaza-7-carboxyguanine synthase, EC 4.3.99.3
   6-carboxy-5,6,7,8-tetrahydropterin + H+ -> 7-deaza-7-carboxyguanine + Ammonium  (cytosol)

172. 7-cyano-7-carbaguanine synthase, EC 6.3.4.20
   ATP + 7-deaza-7-carboxyguanine + Ammonium -> ADP + H+ + H2O + Phosphate + 7-cyano-7-carbaguanine  (cytosol)
   Genes: queC

173. 7-cyano-7-deazaguanine reductase, EC 1.7.1.13
   3 H+ + 2 NADPH + 7-cyano-7-carbaguanine -> 2 NADP+ + 7-aminomethyl-7-deazaguanine  (cytosol)
   Genes: queF

174. Dihydroneopterin triphosphate 2'-epimerase, EC 5.1.99.
   2-Amino-4-hydroxy-6-(erythro-1,2,3-trihydroxypropyl)dihydropteridine triphosphate <-> Dihydromonapterin-triphosphate  (cytosol)
   Genes: folX

175. Dihydroneopterin triphosphate pyrophosphatase, EC 3.6.1.67
   2-Amino-4-hydroxy-6-(erythro-1,2,3-trihydroxypropyl)dihydropteridine triphosphate + H2O -> Dihydroneopterin monophosphate + H+ + Diphosphate  (cytosol)
   Genes: mutT or nudB

176. Dihydroneopterin monophosphate dephosphorylase, EC 3.6.1, 3.6.1.-
   Dihydroneopterin monophosphate + H2O -> Dihydroneopterin + Phosphate  (cytosol)

177. Dihydroneopterin aldolase reversible, EC 4.1.2.25
   Dihydroneopterin <-> 6-hydroxymethyl dihydropterin + Glycolaldehyde  (cytosol)
   Genes: folB

178. 6-hydroxymethyl-dihydropterin pyrophosphokinase, EC 2.7.6.3
   6-hydroxymethyl dihydropterin + ATP -> 6-hydroxymethyl-dihydropterin pyrophosphate + AMP + H+  (cytosol)
   Genes: folK

179. Dihydroneopterin epimerase
   Dihydroneopterin <-> Dihydromonapterin  (cytosol)
   Genes: folB

180. Dihydromonapterin reductase
   Dihydromonapterin + H+ + NADPH -> NADP+ + Tetrahydromonapterin  (cytosol)
   Genes: folM

181. GTP cyclohydrolase II (25drapp), EC 3.5.4.25
   GTP + 3 H2O -> 2,5-Diamino-6-(ribosylamino)-4-(3H)-pyrimidinone 5'-phosphate + Formate + 2 H+ + Diphosphate  (cytosol)
   Genes: ribA

182. Diaminohydroxyphosphoribosylaminopryrimidine deaminase (25drapp), EC 3.5.4.26
   2,5-Diamino-6-(ribosylamino)-4-(3H)-pyrimidinone 5'-phosphate + H+ + H2O -> 5-Amino-6-(5'-phosphoribosylamino)uracil + Ammonium  (cytosol)
   Genes: ribD

183. 5-amino-6-(5-phosphoribosylamino)uracil reductase, EC 1.1.1.193
   5-Amino-6-(5'-phosphoribosylamino)uracil + H+ + NADPH -> 5-Amino-6-(5'-phosphoribitylamino)uracil + NADP+  (cytosol)
   Genes: ribD

184. Pyrimidine phosphatase, EC 3.1.3.-, 3.1.3.104
   5-Amino-6-(5'-phosphoribitylamino)uracil + H2O -> 4-(1-D-Ribitylamino)-5-aminouracil + Phosphate  (cytosol)

185. GTP diphosphokinase, EC 2.7.6.5
   ATP + GTP -> AMP + Guanosine 3'-diphosphate 5'-triphosphate + H+  (cytosol)
   Genes: relA

186. Guanosine 3'-diphosphate 5'-triphosphate 3'-diphosphatase, EC 3.1.7.2
   Guanosine 3'-diphosphate 5'-triphosphate + H2O -> GTP + Diphosphate  (cytosol)
   Genes: spoT

187. Guanosine-5'-triphosphate,3'-diphosphate diphosphatase, EC 3.6.1.11, 3.6.1.40
   Guanosine 3'-diphosphate 5'-triphosphate + H2O -> H+ + Phosphate + Guanosine 3',5'-bis(diphosphate)  (cytosol)
   Genes: gpp

188. Hydroxyethylthiazole kinase, EC 2.7.1.50
   4-Methyl-5-(2-hydroxyethyl)-thiazole + ATP -> 4-Methyl-5-(2-phosphoethyl)-thiazole + ADP + H+  (cytosol)
   Genes: thiM

189. Hydroxymethylpyrimidine kinase (ATP), EC 2.7.1.49
   4-Amino-5-hydroxymethyl-2-methylpyrimidine + ATP -> 4-Amino-2-methyl-5-phosphomethylpyrimidine + ADP + H+  (cytosol)
   Genes: thiD or pdxK

190. Isochorismate synthase, EC 5.4.4.2
   Chorismate <-> Isochorismate  (cytosol)
   Genes: menF

191. Isochorismatase, EC 3.3.2.1
   H2O + Isochorismate -> 2,3-Dihydro-2,3-dihydroxybenzoate + Pyruvate  (cytosol)
   Genes: entB

192. Isochorismate synthase, EC 5.4.4.2
   Chorismate -> Isochorismate  (cytosol)
   Genes: entC

193. Lipoate-ATP adenylate transferase, EC 2.7.7.63, 6.3.1.20
   ATP + Lipoate -> Lipoyl-AMP + Diphosphate  (cytosol)
   Genes: lplA

194. Lipoyl-adenylate protein ligase
   Lipoyl-AMP -> AMP + Lipoate (protein bound)  (cytosol)
   Genes: lplA

195. Lipoyl(octanoyl) transferase
   H+ + Octanoyl-ACP (n-C8:0ACP) -> Acyl carrier protein + Octanoate (protein bound)  (cytosol)
   Genes: lipB

196. Malonyl-CoA methyltransferase
   S-Adenosyl-L-methionine + Malonyl-CoA -> S-Adenosyl-L-homocysteine + Malonyl-CoA methyl ester  (cytosol)
   Genes: bioC

197. 3-Oxo-glutaryl-[ACP] methyl ester synthase
   H+ + Malonyl-[acyl-carrier protein] + Malonyl-CoA methyl ester -> CO2 + CoA + 3-Oxo-glutaryl-[acyl-carrier protein] methyl ester  (cytosol)
   Genes: fabH

198. 3-Oxo-glutaryl-[ACP] methyl ester reductase
   H+ + NADPH + 3-Oxo-glutaryl-[acyl-carrier protein] methyl ester -> 3-Hydroxyglutaryl-[acyl-carrier protein] methyl ester + NADP+  (cytosol)
   Genes: fabG

199. 3-Oxo-glutaryl-[ACP] methyl ester dehydratase, EC 4.2.1.59
   3-Hydroxyglutaryl-[acyl-carrier protein] methyl ester -> Enoylglutaryl-[acyl-carrier protein] methyl ester + H2O  (cytosol)
   Genes: fabZ

200. Enoylglutaryl-[ACP] methyl ester reductase, EC 1.3.1.10
   Enoylglutaryl-[acyl-carrier protein] methyl ester + H+ + NADPH -> Glutaryl-[acyl-carrier protein] methyl ester + NADP+  (cytosol)
   Genes: fabI

201. 3-Oxo-pimeloyl-[ACP] methyl ester synthase
   Glutaryl-[acyl-carrier protein] methyl ester + H+ + Malonyl-[acyl-carrier protein] -> Acyl carrier protein + CO2 + 3-Oxo-pimeloyl-[acyl-carrier protein] methyl ester  (cytosol)
   Genes: fabB

202. 3-Oxo-pimeloyl-[ACP] methyl ester reductase
   H+ + NADPH + 3-Oxo-pimeloyl-[acyl-carrier protein] methyl ester -> 3-Hydroxypimeloyl-[acyl-carrier protein] methyl ester + NADP+  (cytosol)
   Genes: fabG

203. 3-Oxo-pimeloyl-[ACP] methyl ester dehydratase, EC 4.2.1.59
   3-Hydroxypimeloyl-[acyl-carrier protein] methyl ester -> Enoylpimeloyl-[acyl-carrier protein] methyl ester + H2O  (cytosol)
   Genes: fabZ

204. Enoylpimeloyl-[ACP] methyl ester reductase, EC 1.3.1.10
   Enoylpimeloyl-[acyl-carrier protein] methyl ester + H+ + NADPH -> NADP+ + Pimeloyl-[acyl-carrier protein] methyl ester  (cytosol)
   Genes: fabI

205. Pimeloyl-[ACP] methyl ester esterase, EC 3.1.1.85
   H2O + Pimeloyl-[acyl-carrier protein] methyl ester -> Methanol + Pimeloyl-[acyl-carrier protein]  (cytosol)
   Genes: bioH

206. 3-methyl-2-oxobutanoate hydroxymethyltransferase, EC 2.1.2.11
   3-Methyl-2-oxobutanoate + H2O + 5,10-Methylenetetrahydrofolate -> 2-Dehydropantoate + 5,6,7,8-Tetrahydrofolate  (cytosol)
   Genes: panB

207. 2-dehydropantoate 2-reductase, EC 1.1.1.169
   2-Dehydropantoate + H+ + NADPH -> NADP+ + (R)-Pantoate  (cytosol)
   Genes: panE or ilvC

208. NAD diphosphatase, EC 3.6.1.22, 3.6.1.9
   H2O + NAD+ -> AMP + 2 H+ + NMN  (cytosol)
   Genes: nudC or ligA

209. Nicotinamide-nucleotide adenylyltransferase, EC 2.7.7.1, 2.7.7.18
   ATP + H+ + NMN -> NAD+ + Diphosphate  (cytosol)
   Genes: nadR or nadD

210. Nicotinamide-nucleotide amidase, EC 3.5.1.42
   H2O + NMN -> Ammonium + Nicotinate D-ribonucleotide  (cytosol)

211. NMN nucleosidase, EC 3.2.2.14
   H2O + NMN -> H+ + Nicotinamide + Alpha-D-Ribose 5-phosphate  (cytosol)

212. Nicotinamidase, EC 3.5.1.19
   H2O + Nicotinamide -> Nicotinate + Ammonium  (cytosol)
   Genes: pncA

213. NAD kinase, EC 2.7.1.23
   ATP + NAD+ -> ADP + H+ + NADP+  (cytosol)
   Genes: nadK

214. NAD nucleosidase, EC 3.2.2.5, 3.2.2.6, 3.5.1.-
   H2O + NAD+ -> ADPribose + H+ + Nicotinamide  (cytosol)

215. NADP phosphatase, EC 3.1.3.-, 3.1.3.1, 3.1.3.2
   H2O + NADP+ -> NAD+ + Phosphate  (cytosol)

216. NAD synthase (nh3), EC 6.3.1.5, 6.3.5.1
   ATP + Deamino-NAD+ + Ammonium -> AMP + H+ + NAD+ + Diphosphate  (cytosol)
   Genes: nadE

217. Octanoate non-lipoylated apo domain ligase
   ATP + H+ + Octanoate (n-C8:0) -> AMP + Octanoate (protein bound) + Diphosphate  (cytosol)
   Genes: lplA

218. Thiamine kinase, EC 2.7.1.89
   ATP + Thiamin -> ADP + H+ + Thiamin monophosphate  (cytosol)
   Genes: thiK

219. Tyrosine lyase, EC 4.1.99.19
   S-Adenosyl-L-methionine + NADPH + L-Tyrosine -> P-Cresol + 5'-Deoxyadenosine + Dehydroglycine + H+ + L-Methionine + NADP+  (cytosol)
   Genes: thiG